AGORA2 Enterococcus faecium VAN 476: Valine, leucine, and isoleucine metabolism
Organism: Enterococcus faecium VAN 476
7 reactions and 4 genes.

reaction | equation | compartment | EC | gene rule | PMID
pyruvatethiamin diphosphate acetaldehydetransferase | H+ + Pyruvate + Thiamine diphosphate → CO2 + Hydroxy ethyl Thiamin diphosphate | cytosol | 2.2.1.6 | WOY_RS08780 or (WOY_RS11730 and WOY_RS11725) | -
Isoleucine Transaminase | 2-Oxoglutarate + L-isoleucine ⇌ 3-methyl-2-oxopentanoate + L-glutamate | cytosol | 2.6.1.42 | 1169278.3.1655_18.peg | -
2-oxoisovalerate dehydrogenase (acylating; 3-methyl-2-oxopentanoate) | 3-methyl-2-oxopentanoate + CoA + NAD+ → 2-methylbutanoyl-CoA(4-) + CO2 + NADH | cytosol | 1.2.1.25 | - | -
Leucine Transaminase | 2-Oxoglutarate + L-leucine ⇌ 4-methyl-2-oxopentanoate + L-glutamate | cytosol | 2.6.1.42, 2.6.1.6, 2.6.1.67 | 1169278.3.1655_18.peg | -
2-oxoisovalerate dehydrogenase (acylating; 4-methyl-2-oxopentaoate) | 4-methyl-2-oxopentanoate + CoA + NAD+ ⇌ CO2 + Isovaleryl-CoA + NADH | cytosol | 1.2.1.25 | - | -
Valine Transaminase | 2-Oxoglutarate + L-valine ⇌ 3-methyl-2-oxobutanoate + L-glutamate | cytosol | 2.6.1.42, 2.6.1.6 | 1169278.3.1655_18.peg | -
Lipoamide synthase | S-Acetyldihydrolipoamide + Thiamine diphosphate → Hydroxy ethyl Thiamin diphosphate + lipoamide | cytosol | 1.2.4.1 | WOY_RS11725 and WOY_RS11730 | -

Genes: WOY_RS08780, WOY_RS11730, WOY_RS11725, 1169278.3.1655_18.peg